Reactions with no subsystem in an organism or community that the file does not name (part 65 of 85)
Subsystem of model_EMatrix_LB_no_low (opencobra/cobratoolbox), a genome-scale metabolic model of an organism or community that the file does not name. It holds 12155 reactions.

7760. b2589_v1_RNA_modif_1
   MeT_23S_1618 + amet + b2589_v1_RNA <-> b2589_v1_RNA_MeT_23S_1618

7761. b2589_v1_RNA_modif_2
   b2589_v1_RNA_MeT_23S_1618 -> MeT_23S_1618_inact + S-Adenosyl-L-homocysteine + b2589_v1_RNA_1 + H+

7762. b3275_RNA_modif_1
   MeT_23S_1618 + amet + b3275_RNA <-> b3275_RNA_MeT_23S_1618

7763. b3275_RNA_modif_2
   b3275_RNA_MeT_23S_1618 -> MeT_23S_1618_inact + S-Adenosyl-L-homocysteine + b3275_RNA_1 + H+

7764. b3275_v1_RNA_modif_1
   MeT_23S_1618 + amet + b3275_v1_RNA <-> b3275_v1_RNA_MeT_23S_1618

7765. b3275_v1_RNA_modif_2
   b3275_v1_RNA_MeT_23S_1618 -> MeT_23S_1618_inact + S-Adenosyl-L-homocysteine + b3275_v1_RNA_1 + H+

7766. b3758_RNA_modif_1
   MeT_23S_1618 + amet + b3758_RNA <-> b3758_RNA_MeT_23S_1618

7767. b3758_RNA_modif_2
   b3758_RNA_MeT_23S_1618 -> MeT_23S_1618_inact + S-Adenosyl-L-homocysteine + b3758_RNA_1 + H+

7768. b3758_v1_RNA_modif_1
   MeT_23S_1618 + amet + b3758_v1_RNA <-> b3758_v1_RNA_MeT_23S_1618

7769. b3758_v1_RNA_modif_2
   b3758_v1_RNA_MeT_23S_1618 -> MeT_23S_1618_inact + S-Adenosyl-L-homocysteine + b3758_v1_RNA_1 + H+

7770. b3854_RNA_modif_1
   MeT_23S_1618 + amet + b3854_RNA <-> b3854_RNA_MeT_23S_1618

7771. b3854_RNA_modif_2
   b3854_RNA_MeT_23S_1618 -> MeT_23S_1618_inact + S-Adenosyl-L-homocysteine + b3854_RNA_1 + H+

7772. b3970_RNA_modif_1
   MeT_23S_1618 + amet + b3970_RNA <-> b3970_RNA_MeT_23S_1618

7773. b3970_RNA_modif_2
   b3970_RNA_MeT_23S_1618 -> MeT_23S_1618_inact + S-Adenosyl-L-homocysteine + b3970_RNA_1 + H+

7774. b3970_v1_RNA_modif_1
   MeT_23S_1618 + amet + b3970_v1_RNA <-> b3970_v1_RNA_MeT_23S_1618

7775. b3970_v1_RNA_modif_2
   b3970_v1_RNA_MeT_23S_1618 -> MeT_23S_1618_inact + S-Adenosyl-L-homocysteine + b3970_v1_RNA_1 + H+

7776. b4009_RNA_modif_1
   MeT_23S_1618 + amet + b4009_RNA <-> b4009_RNA_MeT_23S_1618

7777. b4009_RNA_modif_2
   b4009_RNA_MeT_23S_1618 -> MeT_23S_1618_inact + S-Adenosyl-L-homocysteine + b4009_RNA_1 + H+

7778. rrfHb_RENAME
   b0205_v1_RNA -> rrfH

7779. 5S_rRNA_FORM8
   rrfH -> 5S_rRNA

7780. TU0-1190_cutting_cplx
   RNase_E_tetra + RNase_G_dim + RNase_Gen + RNase_III_dim + RNase_P_cplx + RNase_T_dim + RNase_m16 + RNase_m23 + RNase [mitochondrion] + TU0-1190_RNA <-> TU0-1190_RNA_cut_cplx

7781. TU0-1190_cutting
   TU0-1190_RNA_cut_cplx + 391 H2O -> RNase_E_tetra_inact + RNase_G_dim_inact + RNase_Gen_inact + RNase_III_dim_inact + RNase_P_cplx_inact + RNase_T_dim_inact + RNase_m16_inact + RNase_m23_inact + RNase_m5_inact + 130 AMP C10H12N5O7P + b0201_RNA + b0202_RNA + b0203_RNA + b0204_RNA + b0205_RNA + 67 CMP C9H12N3O8P + 82 GMP C10H12N5O8P + 391 H+ + Diphosphate + 107 UMP C9H11N2O9P

7782. rrfHa_RENAME
   b0205_RNA -> rrfH

7783. TU0-1191_cutting_cplx
   RNase_E_tetra + RNase_G_dim + RNase_Gen + RNase_III_dim + RNase_P_cplx + RNase_T_dim + RNase_m16 + RNase_m23 + RNase [mitochondrion] + TU0-1191_RNA <-> TU0-1191_RNA_cut_cplx

7784. TU0-1191_cutting
   TU0-1191_RNA_cut_cplx + 432 H2O -> RNase_E_tetra_inact + RNase_G_dim_inact + RNase_Gen_inact + RNase_III_dim_inact + RNase_P_cplx_inact + RNase_T_dim_inact + RNase_m16_inact + RNase_m23_inact + RNase_m5_inact + 144 AMP C10H12N5O7P + b3272_v1_RNA + b3273_v1_RNA + b3274_v1_RNA + b3275_v1_RNA + b3276_v1_RNA + b3277_v1_RNA + b3278_v1_RNA + 71 CMP C9H12N3O8P + 88 GMP C10H12N5O8P + 432 H+ + Diphosphate + 122 UMP C9H11N2O9P

7785. rrfFb_RENAME
   b3272_v1_RNA -> rrfF

7786. 5S_rRNA_FORM6
   rrfF -> 5S_rRNA

7787. rrfDb_RENAME
   b3274_v1_RNA -> rrfD

7788. 5S_rRNA_FORM4
   rrfD -> 5S_rRNA

7789. TU0-1192_cutting_cplx
   RNase_E_tetra + RNase_G_dim + RNase_Gen + RNase_III_dim + RNase_P_cplx + RNase_T_dim + RNase_m16 + RNase_m23 + RNase [mitochondrion] + TU0-1192_RNA <-> TU0-1192_RNA_cut_cplx

7790. TU0-1192_cutting
   TU0-1192_RNA_cut_cplx + 432 H2O -> RNase_E_tetra_inact + RNase_G_dim_inact + RNase_Gen_inact + RNase_III_dim_inact + RNase_P_cplx_inact + RNase_T_dim_inact + RNase_m16_inact + RNase_m23_inact + RNase_m5_inact + 144 AMP C10H12N5O7P + b3272_RNA + b3273_RNA + b3274_RNA + b3275_RNA + b3276_RNA + b3277_RNA + b3278_RNA + 71 CMP C9H12N3O8P + 88 GMP C10H12N5O8P + 432 H+ + Diphosphate + 122 UMP C9H11N2O9P

7791. rrfFa_RENAME
   b3272_RNA -> rrfF

7792. rrfDa_RENAME
   b3274_RNA -> rrfD

7793. TU0-13034_cutting_cplx
   RNase_E_tetra + RNase_G_dim + RNase_Gen + RNase_III_dim + RNase_P_cplx + RNase_T_dim + RNase_m16 + RNase_m23 + RNase [mitochondrion] + TU0-13034_RNA <-> TU0-13034_RNA_cut_cplx

7794. TU0-13034_cutting
   TU0-13034_RNA_cut_cplx + 5 H2O -> RNase_E_tetra_inact + RNase_G_dim_inact + RNase_Gen_inact + RNase_III_dim_inact + RNase_P_cplx_inact + RNase_T_dim_inact + RNase_m16_inact + RNase_m23_inact + RNase_m5_inact + b0746_RNA + b0747_RNA + 2 CMP C9H12N3O8P + 5 H+ + Diphosphate + UMP C9H11N2O9P

7795. TU0-3364_cutting_cplx
   RNase_E_tetra + RNase_G_dim + RNase_Gen + RNase_III_dim + RNase_P_cplx + RNase_T_dim + RNase_m16 + RNase_m23 + RNase [mitochondrion] + TU0-3364_RNA <-> TU0-3364_RNA_cut_cplx

7796. TU0-3364_cutting
   TU0-3364_RNA_cut_cplx + 460 H2O -> RNase_E_tetra_inact + RNase_G_dim_inact + RNase_Gen_inact + RNase_III_dim_inact + RNase_P_cplx_inact + RNase_T_dim_inact + RNase_m16_inact + RNase_m23_inact + RNase_m5_inact + 145 AMP C10H12N5O7P + b3968_RNA + b3969_RNA + b3970_RNA + b3971_RNA + 83 CMP C9H12N3O8P + 106 GMP C10H12N5O8P + 460 H+ + Diphosphate + 122 UMP C9H11N2O9P

7797. rrfBa_RENAME
   b3971_RNA -> rrfB

7798. 5S_rRNA_FORM2
   rrfB -> 5S_rRNA

7799. TU00492_cutting_cplx
   RNase_E_tetra + RNase_G_dim + RNase_Gen + RNase_III_dim + RNase_P_cplx + RNase_T_dim + RNase_m16 + RNase_m23 + RNase [mitochondrion] + TU00492_RNA <-> TU00492_RNA_cut_cplx

7800. TU00492_cutting
   TU00492_RNA_cut_cplx + 140 H2O -> RNase_E_tetra_inact + RNase_G_dim_inact + RNase_Gen_inact + RNase_III_dim_inact + RNase_P_cplx_inact + RNase_T_dim_inact + RNase_m16_inact + RNase_m23_inact + RNase_m5_inact + 41 AMP C10H12N5O7P + b0743_RNA + b0744_RNA + b0745_RNA + 32 CMP C9H12N3O8P + 38 GMP C10H12N5O8P + 140 H+ + Diphosphate + 26 UMP C9H11N2O9P

7801. TU00493_cutting_cplx
   RNase_E_tetra + RNase_G_dim + RNase_Gen + RNase_III_dim + RNase_P_cplx + RNase_T_dim + RNase_m16 + RNase_m23 + RNase [mitochondrion] + TU00493_RNA <-> TU00493_RNA_cut_cplx

7802. TU00493_cutting
   TU00493_RNA_cut_cplx + 6 H2O -> RNase_E_tetra_inact + RNase_G_dim_inact + RNase_Gen_inact + RNase_III_dim_inact + RNase_P_cplx_inact + RNase_T_dim_inact + RNase_m16_inact + RNase_m23_inact + RNase_m5_inact + b1665_RNA + b1666_RNA + 2 CMP C9H12N3O8P + 6 H+ + Diphosphate + 2 UMP C9H11N2O9P

7803. TU00495_cutting_cplx
   RNase_E_tetra + RNase_G_dim + RNase_Gen + RNase_III_dim + RNase_P_cplx + RNase_T_dim + RNase_m16 + RNase_m23 + RNase [mitochondrion] + TU00495_RNA <-> TU00495_RNA_cut_cplx

7804. TU00495_cutting
   TU00495_RNA_cut_cplx + 98 H2O -> RNase_E_tetra_inact + RNase_G_dim_inact + RNase_Gen_inact + RNase_III_dim_inact + RNase_P_cplx_inact + RNase_T_dim_inact + RNase_m16_inact + RNase_m23_inact + RNase_m5_inact + 27 AMP C10H12N5O7P + b2401_RNA + b2402_RNA + b2403_RNA + b2404_RNA + 19 CMP C9H12N3O8P + 18 GMP C10H12N5O8P + 98 H+ + Diphosphate + 30 UMP C9H11N2O9P

7805. TU00496_cutting_cplx
   RNase_E_tetra + RNase_G_dim + RNase_Gen + RNase_III_dim + RNase_P_cplx + RNase_T_dim + RNase_m16 + RNase_m23 + RNase [mitochondrion] + TU00496_RNA <-> TU00496_RNA_cut_cplx

7806. TU00496_cutting
   TU00496_RNA_cut_cplx + 69 H2O -> RNase_E_tetra_inact + RNase_G_dim_inact + RNase_Gen_inact + RNase_III_dim_inact + RNase_P_cplx_inact + RNase_T_dim_inact + RNase_m16_inact + RNase_m23_inact + RNase_m5_inact + 28 AMP C10H12N5O7P + b2814_RNA + b2815_RNA + b2816_RNA + 5 CMP C9H12N3O8P + 16 GMP C10H12N5O8P + 69 H+ + Diphosphate + 17 UMP C9H11N2O9P

7807. TU00503_cutting_cplx
   RNase_E_tetra + RNase_G_dim + RNase_Gen + RNase_III_dim + RNase_P_cplx + RNase_T_dim + RNase_m16 + RNase_m23 + RNase [mitochondrion] + TU00503_RNA <-> TU00503_RNA_cut_cplx

7808. TU00503_cutting
   TU00503_RNA_cut_cplx + 123 H2O -> RNase_E_tetra_inact + RNase_G_dim_inact + RNase_Gen_inact + RNase_III_dim_inact + RNase_P_cplx_inact + RNase_T_dim_inact + RNase_m16_inact + RNase_m23_inact + RNase_m5_inact + 39 AMP C10H12N5O7P + b3796_RNA + b3797_RNA + b3798_RNA + b3799_RNA + 17 CMP C9H12N3O8P + 26 GMP C10H12N5O8P + 123 H+ + Diphosphate + 37 UMP C9H11N2O9P

7809. TU00504_cutting_cplx
   RNase_E_tetra + RNase_G_dim + RNase_Gen + RNase_III_dim + RNase_P_cplx + RNase_T_dim + RNase_m16 + RNase_m23 + RNase [mitochondrion] + TU00504_RNA <-> TU00504_RNA_cut_cplx

7810. TU00504_cutting
   TU00504_RNA_cut_cplx + 134 H2O -> RNase_E_tetra_inact + RNase_G_dim_inact + RNase_Gen_inact + RNase_III_dim_inact + RNase_P_cplx_inact + RNase_T_dim_inact + RNase_m16_inact + RNase_m23_inact + RNase_m5_inact + 36 AMP C10H12N5O7P + b3976_RNA + b3977_RNA + b3978_RNA + b3979_RNA + 30 CMP C9H12N3O8P + 34 GMP C10H12N5O8P + 134 H+ + Diphosphate + 30 UMP C9H11N2O9P

7811. TU00505_cutting_cplx
   RNase_E_tetra + RNase_G_dim + RNase_Gen + RNase_III_dim + RNase_P_cplx + RNase_T_dim + RNase_m16 + RNase_m23 + RNase [mitochondrion] + TU00505_RNA <-> TU00505_RNA_cut_cplx

7812. TU00505_cutting
   TU00505_RNA_cut_cplx + 74 H2O -> RNase_E_tetra_inact + RNase_G_dim_inact + RNase_Gen_inact + RNase_III_dim_inact + RNase_P_cplx_inact + RNase_T_dim_inact + RNase_m16_inact + RNase_m23_inact + RNase_m5_inact + 30 AMP C10H12N5O7P + b4163_RNA + b4164_RNA + b4165_RNA + 17 CMP C9H12N3O8P + 13 GMP C10H12N5O8P + 74 H+ + Diphosphate + 11 UMP C9H11N2O9P

7813. TU00507_cutting_cplx
   RNase_E_tetra + RNase_G_dim + RNase_Gen + RNase_III_dim + RNase_P_cplx + RNase_T_dim + RNase_m16 + RNase_m23 + RNase [mitochondrion] + TU00507_RNA <-> TU00507_RNA_cut_cplx

7814. TU00507_cutting
   TU00507_RNA_cut_cplx + 172 H2O -> RNase_E_tetra_inact + RNase_G_dim_inact + RNase_Gen_inact + RNase_III_dim_inact + RNase_P_cplx_inact + RNase_T_dim_inact + RNase_m16_inact + RNase_m23_inact + RNase_m5_inact + 46 AMP C10H12N5O7P + b0664_RNA + b0665_RNA + b0666_RNA + b0668_RNA + b0670_RNA + b0672_RNA + b0673_RNA + 35 CMP C9H12N3O8P + 29 GMP C10H12N5O8P + 172 H+ + Diphosphate + 55 UMP C9H11N2O9P

7815. TU00512_cutting_cplx
   RNase_E_tetra + RNase_G_dim + RNase_Gen + RNase_III_dim + RNase_P_cplx + RNase_T_dim + RNase_m16 + RNase_m23 + RNase [mitochondrion] + TU00512_RNA <-> TU00512_RNA_cut_cplx

7816. TU00512_cutting
   TU00512_RNA_cut_cplx + 69 H2O -> RNase_E_tetra_inact + RNase_G_dim_inact + RNase_Gen_inact + RNase_III_dim_inact + RNase_P_cplx_inact + RNase_T_dim_inact + RNase_m16_inact + RNase_m23_inact + RNase_m5_inact + 17 AMP C10H12N5O7P + b1909_RNA + b1910_RNA + b1911_RNA + 14 CMP C9H12N3O8P + 17 GMP C10H12N5O8P + 69 H+ + Diphosphate + 18 UMP C9H11N2O9P

7817. TU00514_cutting_cplx
   RNase_E_tetra + RNase_G_dim + RNase_Gen + RNase_III_dim + RNase_P_cplx + RNase_T_dim + RNase_m16 + RNase_m23 + RNase [mitochondrion] + TU00514_RNA <-> TU00514_RNA_cut_cplx

7818. TU00514_cutting
   TU00514_RNA_cut_cplx + 41 H2O -> RNase_E_tetra_inact + RNase_G_dim_inact + RNase_Gen_inact + RNase_III_dim_inact + RNase_P_cplx_inact + RNase_T_dim_inact + RNase_m16_inact + RNase_m23_inact + RNase_m5_inact + 12 AMP C10H12N5O7P + b2396_RNA + b2397_RNA + 10 CMP C9H12N3O8P + 7 GMP C10H12N5O8P + 41 H+ + Diphosphate + 10 UMP C9H11N2O9P

7819. TU00515_cutting_cplx
   RNase_E_tetra + RNase_G_dim + RNase_Gen + RNase_III_dim + RNase_P_cplx + RNase_T_dim + RNase_m16 + RNase_m23 + RNase [mitochondrion] + TU00515_RNA <-> TU00515_RNA_cut_cplx

7820. TU00515_cutting
   TU00515_RNA_cut_cplx + 466 H2O -> RNase_E_tetra_inact + RNase_G_dim_inact + RNase_Gen_inact + RNase_III_dim_inact + RNase_P_cplx_inact + RNase_T_dim_inact + RNase_m16_inact + RNase_m23_inact + RNase_m5_inact + 131 AMP C10H12N5O7P + b2691_RNA + b2692_RNA + b2693_RNA + b2694_RNA + b2695_RNA + 98 CMP C9H12N3O8P + 114 GMP C10H12N5O8P + 466 H+ + Diphosphate + 118 UMP C9H11N2O9P

7821. TU00521_cutting_cplx
   RNase_E_tetra + RNase_G_dim + RNase_Gen + RNase_III_dim + RNase_P_cplx + RNase_T_dim + RNase_m16 + RNase_m23 + RNase [mitochondrion] + TU00521_RNA <-> TU00521_RNA_cut_cplx

7822. TU00521_cutting
   TU00521_RNA_cut_cplx + 65 H2O -> RNase_E_tetra_inact + RNase_G_dim_inact + RNase_Gen_inact + RNase_III_dim_inact + RNase_P_cplx_inact + RNase_T_dim_inact + RNase_m16_inact + RNase_m23_inact + RNase_m5_inact + 24 AMP C10H12N5O7P + b4368_RNA + b4369_RNA + b4370_RNA + 11 CMP C9H12N3O8P + 14 GMP C10H12N5O8P + 65 H+ + Diphosphate + 13 UMP C9H11N2O9P

7823. rrfGa_RENAME
   b2588_RNA -> rrfG

7824. 5S_rRNA_FORM7
   rrfG -> 5S_rRNA

7825. rrfGb_RENAME
   b2588_v1_RNA -> rrfG

7826. TU0-13035_trimming_cplx
   RNase_E_tetra + RNase_Gen + RNase_P_cplx + TU0-13035_RNA <-> TU0-13035_RNA_cut_cplx

7827. TU0-13035_trimming
   TU0-13035_RNA_cut_cplx + H2O -> RNase_E_tetra_inact + RNase_Gen_inact + RNase_P_cplx_inact + b0748_RNA + H+ + Diphosphate

7828. TU0-13036_trimming_cplx
   RNase_E_tetra + RNase_Gen + RNase_P_cplx + TU0-13036_RNA <-> TU0-13036_RNA_cut_cplx

7829. TU0-13036_trimming
   TU0-13036_RNA_cut_cplx + H2O -> RNase_E_tetra_inact + RNase_Gen_inact + RNase_P_cplx_inact + b0749_RNA + H+ + Diphosphate

7830. TU0-13704_trimming_cplx
   RNase_E_tetra + RNase_Gen + RNase_P_cplx + TU0-13704_RNA <-> TU0-13704_RNA_cut_cplx

7831. TU0-13704_trimming
   TU0-13704_RNA_cut_cplx + H2O -> RNase_E_tetra_inact + RNase_Gen_inact + RNase_P_cplx_inact + b2652_RNA + H+ + Diphosphate

7832. TU0-14007_trimming_cplx
   RNase_E_tetra + RNase_Gen + RNase_P_cplx + TU0-14007_RNA <-> TU0-14007_RNA_cut_cplx

7833. TU0-14007_trimming
   TU0-14007_RNA_cut_cplx + H2O -> RNase_E_tetra_inact + RNase_Gen_inact + RNase_P_cplx_inact + b3658_RNA + H+ + Diphosphate

7834. TU0-3561_trimming_cplx
   RNase_E_tetra + RNase_Gen + RNase_P_cplx + TU0-3561_RNA <-> TU0-3561_RNA_cut_cplx

7835. TU0-3561_trimming
   TU0-3561_RNA_cut_cplx + H2O -> RNase_E_tetra_inact + RNase_Gen_inact + RNase_P_cplx_inact + b1984_RNA + H+ + Diphosphate

7836. TU0-8476_trimming_cplx
   RNase_E_tetra + RNase_Gen + RNase_P_cplx + TU0-8476_RNA <-> TU0-8476_RNA_cut_cplx

7837. TU0-8476_trimming
   TU0-8476_RNA_cut_cplx + H2O -> RNase_E_tetra_inact + RNase_Gen_inact + RNase_P_cplx_inact + b3171_v3_RNA + H+ + Diphosphate

7838. TU00489_trimming_cplx
   RNase_E_tetra + RNase_Gen + RNase_P_cplx + TU00489_RNA <-> TU00489_RNA_cut_cplx

7839. TU00489_trimming
   TU00489_RNA_cut_cplx + H2O -> RNase_E_tetra_inact + RNase_Gen_inact + RNase_P_cplx_inact + b0216_RNA + H+ + Diphosphate

7840. TU00490_trimming_cplx
   RNase_E_tetra + RNase_Gen + RNase_P_cplx + TU00490_RNA <-> TU00490_RNA_cut_cplx

7841. TU00490_trimming
   TU00490_RNA_cut_cplx + H2O -> RNase_E_tetra_inact + RNase_Gen_inact + RNase_P_cplx_inact + b0244_RNA + H+ + Diphosphate

7842. TU00491_trimming_cplx
   RNase_E_tetra + RNase_Gen + RNase_P_cplx + TU00491_RNA <-> TU00491_RNA_cut_cplx

7843. TU00491_trimming
   TU00491_RNA_cut_cplx + H2O -> RNase_E_tetra_inact + RNase_Gen_inact + RNase_P_cplx_inact + b0536_RNA + H+ + Diphosphate

7844. TU00494_trimming_cplx
   RNase_E_tetra + RNase_Gen + RNase_P_cplx + TU00494_RNA <-> TU00494_RNA_cut_cplx

7845. TU00494_trimming
   TU00494_RNA_cut_cplx + H2O -> RNase_E_tetra_inact + RNase_Gen_inact + RNase_P_cplx_inact + b2189_RNA + H+ + Diphosphate

7846. TU00497_trimming_cplx
   RNase_E_tetra + RNase_Gen + RNase_P_cplx + TU00497_RNA <-> TU00497_RNA_cut_cplx

7847. TU00497_trimming
   TU00497_RNA_cut_cplx + H2O -> RNase_E_tetra_inact + RNase_Gen_inact + RNase_P_cplx_inact + b1977_RNA + H+ + Diphosphate

7848. TU00498_trimming_cplx
   RNase_E_tetra + RNase_Gen + RNase_P_cplx + TU00498_RNA <-> TU00498_RNA_cut_cplx

7849. TU00498_trimming
   TU00498_RNA_cut_cplx + H2O -> RNase_E_tetra_inact + RNase_Gen_inact + RNase_P_cplx_inact + b1986_RNA + H+ + Diphosphate

7850. TU00499_trimming_cplx
   RNase_E_tetra + RNase_Gen + RNase_P_cplx + TU00499_RNA <-> TU00499_RNA_cut_cplx

7851. TU00499_trimming
   TU00499_RNA_cut_cplx + H2O -> RNase_E_tetra_inact + RNase_Gen_inact + RNase_P_cplx_inact + b1989_RNA + H+ + Diphosphate

7852. TU00500_trimming_cplx
   RNase_E_tetra + RNase_Gen + RNase_P_cplx + TU00500_RNA <-> TU00500_RNA_cut_cplx

7853. TU00500_trimming
   TU00500_RNA_cut_cplx + H2O -> RNase_E_tetra_inact + RNase_Gen_inact + RNase_P_cplx_inact + b2348_RNA + H+ + Diphosphate

7854. TU00501_trimming_cplx
   RNase_E_tetra + RNase_Gen + RNase_P_cplx + TU00501_RNA <-> TU00501_RNA_cut_cplx

7855. TU00501_trimming
   TU00501_RNA_cut_cplx + H2O -> RNase_E_tetra_inact + RNase_Gen_inact + RNase_P_cplx_inact + b2967_RNA + H+ + Diphosphate

7856. TU00502_trimming_cplx
   RNase_E_tetra + RNase_Gen + RNase_P_cplx + TU00502_RNA <-> TU00502_RNA_cut_cplx

7857. TU00502_trimming
   TU00502_RNA_cut_cplx + H2O -> RNase_E_tetra_inact + RNase_Gen_inact + RNase_P_cplx_inact + b3069_RNA + H+ + Diphosphate

7858. TU00506_trimming_cplx
   RNase_E_tetra + RNase_Gen + RNase_P_cplx + TU00506_RNA <-> TU00506_RNA_cut_cplx

7859. TU00506_trimming
   TU00506_RNA_cut_cplx + H2O -> RNase_E_tetra_inact + RNase_Gen_inact + RNase_P_cplx_inact + b4270_RNA + H+ + Diphosphate

7860. TU00508_trimming_cplx
   RNase_E_tetra + RNase_Gen + RNase_P_cplx + TU00508_RNA <-> TU00508_RNA_cut_cplx

7861. TU00508_trimming
   TU00508_RNA_cut_cplx + H2O -> RNase_E_tetra_inact + RNase_Gen_inact + RNase_P_cplx_inact + b0883_RNA + H+ + Diphosphate

7862. TU00509_trimming_cplx
   RNase_E_tetra + RNase_Gen + RNase_P_cplx + TU00509_RNA <-> TU00509_RNA_cut_cplx

7863. TU00509_trimming
   TU00509_RNA_cut_cplx + H2O -> RNase_E_tetra_inact + RNase_Gen_inact + RNase_P_cplx_inact + b0971_RNA + H+ + Diphosphate

7864. TU00510_trimming_cplx
   RNase_E_tetra + RNase_Gen + RNase_P_cplx + TU00510_RNA <-> TU00510_RNA_cut_cplx

7865. TU00510_trimming
   TU00510_RNA_cut_cplx + H2O -> RNase_E_tetra_inact + RNase_Gen_inact + RNase_P_cplx_inact + b1032_RNA + H+ + Diphosphate

7866. TU00513_trimming_cplx
   RNase_E_tetra + RNase_Gen + RNase_P_cplx + TU00513_RNA <-> TU00513_RNA_cut_cplx

7867. TU00513_trimming
   TU00513_RNA_cut_cplx + H2O -> RNase_E_tetra_inact + RNase_Gen_inact + RNase_P_cplx_inact + b1975_RNA + H+ + Diphosphate

7868. TU00516_trimming_cplx
   RNase_E_tetra + RNase_Gen + RNase_P_cplx + TU00516_RNA <-> TU00516_RNA_cut_cplx

7869. TU00516_trimming
   TU00516_RNA_cut_cplx + H2O -> RNase_E_tetra_inact + RNase_Gen_inact + RNase_P_cplx_inact + b2864_RNA + H+ + Diphosphate

7870. TU00518_trimming_cplx
   RNase_E_tetra + RNase_Gen + RNase_P_cplx + TU00518_RNA <-> TU00518_RNA_cut_cplx

7871. TU00518_trimming
   TU00518_RNA_cut_cplx + H2O -> RNase_E_tetra_inact + RNase_Gen_inact + RNase_P_cplx_inact + b3174_RNA + H+ + Diphosphate

7872. TU00519_trimming_cplx
   RNase_E_tetra + RNase_Gen + RNase_P_cplx + TU00519_RNA <-> TU00519_RNA_cut_cplx

7873. TU00519_trimming
   TU00519_RNA_cut_cplx + H2O -> RNase_E_tetra_inact + RNase_Gen_inact + RNase_P_cplx_inact + b3545_RNA + H+ + Diphosphate

7874. TU00520_trimming_cplx
   RNase_E_tetra + RNase_Gen + RNase_P_cplx + TU00520_RNA <-> TU00520_RNA_cut_cplx

7875. TU00520_trimming
   TU00520_RNA_cut_cplx + H2O -> RNase_E_tetra_inact + RNase_Gen_inact + RNase_P_cplx_inact + b4134_RNA + H+ + Diphosphate

7876. TU343_trimming_cplx
   RNase_E_tetra + RNase_Gen + RNase_P_cplx + TU343_RNA <-> TU343_RNA_cut_cplx

7877. TU343_trimming
   TU343_RNA_cut_cplx + H2O -> RNase_E_tetra_inact + RNase_Gen_inact + RNase_P_cplx_inact + b3171_RNA + H+ + Diphosphate

7878. b0206_trimming_cplx
   RNase_E_tetra + RNase_Gen + RNase_P_cplx + b0206_RNA_pre <-> b0206_RNA_cut_cplx

7879. b0206_trimming
   b0206_RNA_cut_cplx + H2O -> RNase_E_tetra_inact + RNase_Gen_inact + RNase_P_cplx_inact + b0206_RNA + H+ + Diphosphate

7880. b1230_trimming_cplx
   RNase_E_tetra + RNase_Gen + RNase_P_cplx + b1230_RNA_pre <-> b1230_RNA_cut_cplx

7881. b1230_trimming
   b1230_RNA_cut_cplx + H2O -> RNase_E_tetra_inact + RNase_Gen_inact + RNase_P_cplx_inact + b1230_RNA + H+ + Diphosphate

7882. b1231_trimming_cplx
   RNase_E_tetra + RNase_Gen + RNase_P_cplx + b1231_RNA_pre <-> b1231_RNA_cut_cplx

7883. b1231_trimming
   b1231_RNA_cut_cplx + H2O -> RNase_E_tetra_inact + RNase_Gen_inact + RNase_P_cplx_inact + b1231_RNA + H+ + Diphosphate

7884. b3123_v1_trimming_cplx
   RNase_E_tetra + RNase_Gen + RNase_P_cplx + b3123_v1_RNA_pre <-> b3123_v1_RNA_cut_cplx

7885. b3123_v1_trimming
   b3123_v1_RNA_cut_cplx + H2O -> RNase_E_tetra_inact + RNase_Gen_inact + RNase_P_cplx_inact + b3123_v1_RNA + H+ + Diphosphate

7886. RnpBb_RENAME
   b3123_v1_RNA -> RnpB_RNA

7887. RNase_T_DIM
   2 Rnt_mono <-> RNase_T_dim

7888. rrfE_RENAME
   b4010_RNA -> rrfE

7889. 5S_rRNA_FORM5
   rrfE -> 5S_rRNA

7890. rrfCa_RENAME
   b3759_RNA -> rrfC

7891. 5S_rRNA_FORM3
   rrfC -> 5S_rRNA

7892. rrfCb_RENAME
   b3759_v1_RNA -> rrfC

7893. rrfBb_RENAME
   b3971_v1_RNA -> rrfB

7894. TU0-12803_cleavage_cplx
   RNase_III_dim + TU0-12803_mRNA <-> TU0-12803_mRNA_cleav_cplx

7895. TU0-12803_cleavage
   TU0-12803_mRNA_cleav_cplx + 12 H2O -> RNase_III_dim_inact + 4 AMP C10H12N5O7P + b0058_mRNA + b0059_v1_mRNA + 3 CMP C9H12N3O8P + 4 GMP C10H12N5O8P + 12 H+

7896. b0058_mRNA_CONV
   b0058_mRNA -> b0058_mRNA_1

7897. b0059_v1_mRNA_CONV
   b0059_v1_mRNA -> b0059_mRNA_1

7898. b3164_v3_mRNA_CONV
   b3164_v3_mRNA -> b3164_mRNA_1

7899. b3165_v3_mRNA_CONV
   b3165_v3_mRNA -> b3165_mRNA_1

7900. b3166_v1_mRNA_CONV
   b3166_v1_mRNA -> b3166_mRNA_1

7901. tl_ini_b3166_18_rib
   b3166_mRNA_1 + 18 fmet_tRNA_met + 18 H2O + 18 rib_30_ini + 18 rib_50 -> 18 IF1_inact + 18 IF2-GDP + 18 IF3_inact + 18 H+ + 18 Phosphate + rib_ini_b3166_18

7902. tl_ini_b3166_1_rib
   b3166_mRNA_1 + fmet_tRNA_met + H2O + rib_30_ini + rib_50 -> IF1_inact + IF2-GDP + IF3_inact + H+ + Phosphate + rib_ini_b3166_1

7903. tl_ini_b3166_9_rib
   b3166_mRNA_1 + 9 fmet_tRNA_met + 9 H2O + 9 rib_30_ini + 9 rib_50 -> 9 IF1_inact + 9 IF2-GDP + 9 IF3_inact + 9 H+ + 9 Phosphate + rib_ini_b3166_9

7904. b3167_v1_mRNA_CONV
   b3167_v1_mRNA -> b3167_mRNA_1

7905. tl_ini_b3167_1_rib
   b3167_mRNA_1 + fmet_tRNA_met + H2O + rib_30_ini + rib_50 -> IF1_inact + IF2-GDP + IF3_inact + H+ + Phosphate + rib_ini_b3167_1

7906. tl_ini_b3167_3_rib
   b3167_mRNA_1 + 3 fmet_tRNA_met + 3 H2O + 3 rib_30_ini + 3 rib_50 -> 3 IF1_inact + 3 IF2-GDP + 3 IF3_inact + 3 H+ + 3 Phosphate + rib_ini_b3167_3

7907. tl_ini_b3167_7_rib
   b3167_mRNA_1 + 7 fmet_tRNA_met + 7 H2O + 7 rib_30_ini + 7 rib_50 -> 7 IF1_inact + 7 IF2-GDP + 7 IF3_inact + 7 H+ + 7 Phosphate + rib_ini_b3167_7

7908. b3168_v3_mRNA_CONV
   b3168_v3_mRNA -> b3168_mRNA_1

7909. b3169_v3_mRNA_CONV
   b3169_v3_mRNA -> b3169_mRNA_1

7910. b3170_v3_mRNA_CONV
   b3170_v3_mRNA -> b3170_mRNA_1

7911. b3171_v4_trimming_cplx
   RNase_E_tetra + RNase_Gen + RNase_P_cplx + b3171_v4_RNA_pre <-> b3171_v4_RNA_cut_cplx

7912. b3171_v4_trimming
   b3171_v4_RNA_cut_cplx + H2O -> RNase_E_tetra_inact + RNase_Gen_inact + RNase_P_cplx_inact + b3171_v4_RNA + H+ + Diphosphate

7913. tscr_ini_TU0-8476_stab
   RNAP_70 + TU0-8476_DNA_act + 2 ATP C10H12N5O13P3 + 4 CTP C9H12N3O14P3 + 9 GTP C10H12N5O14P3 + UTP C9H11N2O15P3 -> RpoD_mono_inact + 15 Diphosphate + transcr_ini_TU0-8476_cplx

7914. tscr_ini_TU00489_stab
   RNAP_70 + TU00489_DNA_act + 3 ATP C10H12N5O13P3 + 2 CTP C9H12N3O14P3 + 7 GTP C10H12N5O14P3 + 4 UTP C9H11N2O15P3 -> RpoD_mono_inact + 15 Diphosphate + transcr_ini_TU00489_cplx

7915. tscr_ini_TU00490_stab
   RNAP_70 + TU00490_DNA_act + 4 ATP C10H12N5O13P3 + 4 CTP C9H12N3O14P3 + 4 GTP C10H12N5O14P3 + 4 UTP C9H11N2O15P3 -> RpoD_mono_inact + 15 Diphosphate + transcr_ini_TU00490_cplx

7916. tscr_ini_TU00491_stab
   RNAP_70 + TU00491_DNA_act + 2 ATP C10H12N5O13P3 + 6 CTP C9H12N3O14P3 + 4 GTP C10H12N5O14P3 + 4 UTP C9H11N2O15P3 -> RpoD_mono_inact + 15 Diphosphate + transcr_ini_TU00491_cplx

7917. tscr_ini_TU00492_stab
   RNAP_70 + TU00492_DNA_act + 2 ATP C10H12N5O13P3 + 3 CTP C9H12N3O14P3 + 6 GTP C10H12N5O14P3 + 5 UTP C9H11N2O15P3 -> RpoD_mono_inact + 15 Diphosphate + transcr_ini_TU00492_cplx

7918. tscr_ini_TU00493_stab
   RNAP_70 + TU00493_DNA_act + 3 ATP C10H12N5O13P3 + 4 CTP C9H12N3O14P3 + 4 GTP C10H12N5O14P3 + 5 UTP C9H11N2O15P3 -> RpoD_mono_inact + 15 Diphosphate + transcr_ini_TU00493_cplx

7919. tscr_ini_TU00494_stab
   RNAP_70 + TU00494_DNA_act + 3 ATP C10H12N5O13P3 + 6 CTP C9H12N3O14P3 + 6 GTP C10H12N5O14P3 + UTP C9H11N2O15P3 -> RpoD_mono_inact + 15 Diphosphate + transcr_ini_TU00494_cplx

7920. tscr_ini_TU00495_stab
   RNAP_70 + TU00495_DNA_act + 3 ATP C10H12N5O13P3 + 3 CTP C9H12N3O14P3 + 6 GTP C10H12N5O14P3 + 4 UTP C9H11N2O15P3 -> RpoD_mono_inact + 15 Diphosphate + transcr_ini_TU00495_cplx

7921. tscr_ini_TU00496_stab
   RNAP_70 + TU00496_DNA_act + 2 ATP C10H12N5O13P3 + 4 CTP C9H12N3O14P3 + 9 GTP C10H12N5O14P3 + UTP C9H11N2O15P3 -> RpoD_mono_inact + 15 Diphosphate + transcr_ini_TU00496_cplx

7922. tscr_ini_TU00497_stab
   RNAP_70 + TU00497_DNA_act + 2 ATP C10H12N5O13P3 + 4 CTP C9H12N3O14P3 + 3 GTP C10H12N5O14P3 + 7 UTP C9H11N2O15P3 -> RpoD_mono_inact + 15 Diphosphate + transcr_ini_TU00497_cplx

7923. tscr_ini_TU00498_stab
   RNAP_70 + TU00498_DNA_act + 2 ATP C10H12N5O13P3 + 4 CTP C9H12N3O14P3 + 3 GTP C10H12N5O14P3 + 7 UTP C9H11N2O15P3 -> RpoD_mono_inact + 15 Diphosphate + transcr_ini_TU00498_cplx

7924. tscr_ini_TU00499_stab
   RNAP_70 + TU00499_DNA_act + 2 ATP C10H12N5O13P3 + 4 CTP C9H12N3O14P3 + 3 GTP C10H12N5O14P3 + 7 UTP C9H11N2O15P3 -> RpoD_mono_inact + 15 Diphosphate + transcr_ini_TU00499_cplx

7925. tscr_ini_TU00500_stab
   RNAP_70 + TU00500_DNA_act + 4 ATP C10H12N5O13P3 + 3 CTP C9H12N3O14P3 + 2 GTP C10H12N5O14P3 + 7 UTP C9H11N2O15P3 -> RpoD_mono_inact + 15 Diphosphate + transcr_ini_TU00500_cplx

7926. tscr_ini_TU00501_stab
   RNAP_70 + TU00501_DNA_act + 3 ATP C10H12N5O13P3 + 5 CTP C9H12N3O14P3 + 5 GTP C10H12N5O14P3 + 3 UTP C9H11N2O15P3 -> RpoD_mono_inact + 15 Diphosphate + transcr_ini_TU00501_cplx

7927. tscr_ini_TU00502_stab
   RNAP_70 + TU00502_DNA_act + 2 ATP C10H12N5O13P3 + 6 CTP C9H12N3O14P3 + 4 GTP C10H12N5O14P3 + 4 UTP C9H11N2O15P3 -> RpoD_mono_inact + 15 Diphosphate + transcr_ini_TU00502_cplx

7928. tscr_ini_TU00503_stab
   RNAP_70 + TU00503_DNA_act + 2 ATP C10H12N5O13P3 + 7 CTP C9H12N3O14P3 + 5 GTP C10H12N5O14P3 + 2 UTP C9H11N2O15P3 -> RpoD_mono_inact + 15 Diphosphate + transcr_ini_TU00503_cplx

7929. tscr_ini_TU00504_stab
   RNAP_70 + TU00504_DNA_act + 3 ATP C10H12N5O13P3 + 5 CTP C9H12N3O14P3 + 4 GTP C10H12N5O14P3 + 4 UTP C9H11N2O15P3 -> RpoD_mono_inact + 15 Diphosphate + transcr_ini_TU00504_cplx

7930. tscr_ini_TU00505_stab
   RNAP_70 + TU00505_DNA_act + 4 ATP C10H12N5O13P3 + 3 CTP C9H12N3O14P3 + 6 GTP C10H12N5O14P3 + 3 UTP C9H11N2O15P3 -> RpoD_mono_inact + 15 Diphosphate + transcr_ini_TU00505_cplx

7931. tscr_ini_TU00506_stab
   RNAP_70 + TU00506_DNA_act + 5 ATP C10H12N5O13P3 + 3 CTP C9H12N3O14P3 + 6 GTP C10H12N5O14P3 + 2 UTP C9H11N2O15P3 -> RpoD_mono_inact + 15 Diphosphate + transcr_ini_TU00506_cplx

7932. tscr_ini_TU00507_stab
   RNAP_70 + TU00507_DNA_act + 3 ATP C10H12N5O13P3 + 4 CTP C9H12N3O14P3 + 5 GTP C10H12N5O14P3 + 4 UTP C9H11N2O15P3 -> RpoD_mono_inact + 15 Diphosphate + transcr_ini_TU00507_cplx

7933. tscr_ini_TU00508_stab
   RNAP_70 + TU00508_DNA_act + 2 ATP C10H12N5O13P3 + 2 CTP C9H12N3O14P3 + 8 GTP C10H12N5O14P3 + 4 UTP C9H11N2O15P3 -> RpoD_mono_inact + 15 Diphosphate + transcr_ini_TU00508_cplx

7934. tscr_ini_TU00509_stab
   RNAP_70 + TU00509_DNA_act + 3 ATP C10H12N5O13P3 + 3 CTP C9H12N3O14P3 + 8 GTP C10H12N5O14P3 + 2 UTP C9H11N2O15P3 -> RpoD_mono_inact + 15 Diphosphate + transcr_ini_TU00509_cplx

7935. tscr_ini_TU00510_stab
   RNAP_70 + TU00510_DNA_act + 2 ATP C10H12N5O13P3 + 2 CTP C9H12N3O14P3 + 8 GTP C10H12N5O14P3 + 4 UTP C9H11N2O15P3 -> RpoD_mono_inact + 15 Diphosphate + transcr_ini_TU00510_cplx

7936. tscr_ini_TU00511
   RNAP_70 + TU00511_DNA_act + ATP C10H12N5O13P3 + 4 CTP C9H12N3O14P3 + 8 GTP C10H12N5O14P3 + 3 UTP C9H11N2O15P3 -> RpoD_mono_inact + 15 Diphosphate + transcr_ini_TU00511_cplx

7937. tscr_elo_TU00511_ini_rho_dep
   GreA_mono + GreB_mono + Mfd_mono + NusA_mono + NusG_mono + Rho_hexa + RpoZ_mono + transcr_ini_TU00511_cplx <-> transcr_elo_TU00511_cplx

7938. tscr_elo_term_TU00511_rho_dep
   144 ATP C10H12N5O13P3 + 147 CTP C9H12N3O14P3 + 135 GTP C10H12N5O14P3 + 3 H2O + transcr_elo_TU00511_cplx + 97 UTP C9H11N2O15P3 -> GreA_mono_inact + GreB_mono_inact + Mfd_mono_inact + NusA_mono_inact + NusG_mono_inact + Rho_hexa_inact + RpoZ_mono_inact + TU00511_DNA_neu + TU00511_mRNA + 3 ADP C10H12N5O10P2 + 3 H+ + hRNAP_inact + 3 Phosphate + 520 Diphosphate

7939. TU00511_DNA_act_bind
   TU00511_DNA_neu -> TU00511_DNA_act

7940. TU00511_cleavage_cplx
   RNase_III_dim + TU00511_mRNA <-> TU00511_mRNA_cleav_cplx

7941. TU00511_cleavage
   TU00511_mRNA_cleav_cplx + 266 H2O -> RNase_III_dim_inact + 78 AMP C10H12N5O7P + b1229_mRNA + b1230_RNA_pre + b1231_RNA_pre + 70 CMP C9H12N3O8P + 58 GMP C10H12N5O8P + 266 H+ + 58 UMP C9H11N2O9P

7942. b1229_mRNA_CONV
   b1229_mRNA -> b1229_mRNA_1

7943. tl_ini_b1229_1_rib
   b1229_mRNA_1 + fmet_tRNA_met + H2O + rib_30_ini + rib_50 -> IF1_inact + IF2-GDP + IF3_inact + H+ + Phosphate + rib_ini_b1229_1

7944. tscr_ini_TU00513_stab
   RNAP_70 + TU00513_DNA_act + 4 ATP C10H12N5O13P3 + 3 CTP C9H12N3O14P3 + 8 GTP C10H12N5O14P3 + UTP C9H11N2O15P3 -> RpoD_mono_inact + 15 Diphosphate + transcr_ini_TU00513_cplx

7945. tscr_ini_TU00514_stab
   RNAP_70 + TU00514_DNA_act + 3 ATP C10H12N5O13P3 + 4 CTP C9H12N3O14P3 + 6 GTP C10H12N5O14P3 + 3 UTP C9H11N2O15P3 -> RpoD_mono_inact + 15 Diphosphate + transcr_ini_TU00514_cplx

7946. tscr_ini_TU00515_stab
   RNAP_70 + TU00515_DNA_act + 3 ATP C10H12N5O13P3 + 2 CTP C9H12N3O14P3 + 9 GTP C10H12N5O14P3 + 2 UTP C9H11N2O15P3 -> RpoD_mono_inact + 15 Diphosphate + transcr_ini_TU00515_cplx

7947. tscr_ini_TU00516_stab
   RNAP_70 + TU00516_DNA_act + 3 ATP C10H12N5O13P3 + 3 CTP C9H12N3O14P3 + 6 GTP C10H12N5O14P3 + 4 UTP C9H11N2O15P3 -> RpoD_mono_inact + 15 Diphosphate + transcr_ini_TU00516_cplx

7948. tscr_ini_TU00517
   RNAP_70 + TU00517_DNA_act + 2 ATP C10H12N5O13P3 + 4 CTP C9H12N3O14P3 + 9 GTP C10H12N5O14P3 + UTP C9H11N2O15P3 -> RpoD_mono_inact + 15 Diphosphate + transcr_ini_TU00517_cplx

7949. tscr_elo_TU00517_ini_rho_dep
   GreA_mono + GreB_mono + Mfd_mono + NusA_mono + NusG_mono + Rho_hexa + RpoZ_mono + transcr_ini_TU00517_cplx <-> transcr_elo_TU00517_cplx

7950. tscr_elo_term_TU00517_rho_dep
   1308 ATP C10H12N5O13P3 + 1170 CTP C9H12N3O14P3 + 1415 GTP C10H12N5O14P3 + 3 H2O + transcr_elo_TU00517_cplx + 1042 UTP C9H11N2O15P3 -> GreA_mono_inact + GreB_mono_inact + Mfd_mono_inact + NusA_mono_inact + NusG_mono_inact + Rho_hexa_inact + RpoZ_mono_inact + TU00517_DNA_neu + TU00517_mRNA + 3 ADP C10H12N5O10P2 + 3 H+ + hRNAP_inact + 3 Phosphate + 4932 Diphosphate

7951. TU00517_DNA_act_bind
   TU00517_DNA_neu -> TU00517_DNA_act

7952. TU00517_cleavage_cplx
   RNase_III_dim + TU00517_mRNA <-> TU00517_mRNA_cleav_cplx

7953. TU00517_cleavage
   TU00517_mRNA_cleav_cplx + 260 H2O -> RNase_III_dim_inact + 61 AMP C10H12N5O7P + b3168_v1_mRNA + b3169_v1_mRNA + b3170_v1_mRNA + b3171_v2_RNA_pre + 48 CMP C9H12N3O8P + 67 GMP C10H12N5O8P + 260 H+ + 81 UMP C9H11N2O9P

7954. b3168_v1_mRNA_CONV
   b3168_v1_mRNA -> b3168_mRNA_1

7955. b3169_v1_mRNA_CONV
   b3169_v1_mRNA -> b3169_mRNA_1

7956. b3170_v1_mRNA_CONV
   b3170_v1_mRNA -> b3170_mRNA_1

7957. b3171_v2_trimming_cplx
   RNase_E_tetra + RNase_Gen + RNase_P_cplx + b3171_v2_RNA_pre <-> b3171_v2_RNA_cut_cplx

7958. b3171_v2_trimming
   b3171_v2_RNA_cut_cplx + H2O -> RNase_E_tetra_inact + RNase_Gen_inact + RNase_P_cplx_inact + b3171_v2_RNA + H+ + Diphosphate

7959. tscr_ini_TU00518_stab
   RNAP_70 + TU00518_DNA_act + 3 ATP C10H12N5O13P3 + 2 CTP C9H12N3O14P3 + 8 GTP C10H12N5O14P3 + 3 UTP C9H11N2O15P3 -> RpoD_mono_inact + 15 Diphosphate + transcr_ini_TU00518_cplx

7960. tscr_ini_TU00519_stab
   RNAP_70 + TU00519_DNA_act + 2 ATP C10H12N5O13P3 + 4 CTP C9H12N3O14P3 + 7 GTP C10H12N5O14P3 + 3 UTP C9H11N2O15P3 -> RpoD_mono_inact + 15 Diphosphate + transcr_ini_TU00519_cplx

7961. tscr_ini_TU00520_stab
   RNAP_70 + TU00520_DNA_act + 3 ATP C10H12N5O13P3 + 5 CTP C9H12N3O14P3 + 5 GTP C10H12N5O14P3 + 3 UTP C9H11N2O15P3 -> RpoD_mono_inact + 15 Diphosphate + transcr_ini_TU00520_cplx

7962. tscr_ini_TU00521_stab
   RNAP_70 + TU00521_DNA_act + 4 ATP C10H12N5O13P3 + 2 CTP C9H12N3O14P3 + 8 GTP C10H12N5O14P3 + 2 UTP C9H11N2O15P3 -> RpoD_mono_inact + 15 Diphosphate + transcr_ini_TU00521_cplx

7963. tscr_ini_TU341
   RNAP_70 + TU341_DNA_act + 2 ATP C10H12N5O13P3 + 4 CTP C9H12N3O14P3 + 9 GTP C10H12N5O14P3 + UTP C9H11N2O15P3 -> RpoD_mono_inact + 15 Diphosphate + transcr_ini_TU341_cplx

7964. tscr_elo_TU341_ini
   GreA_mono + GreB_mono + Mfd_mono + NusA_mono + NusG_mono + RpoZ_mono + transcr_ini_TU341_cplx <-> transcr_elo_TU341_cplx

7965. tscr_elo_term_TU341
   2348 ATP C10H12N5O13P3 + 2236 CTP C9H12N3O14P3 + 2608 GTP C10H12N5O14P3 + transcr_elo_TU341_cplx + 2049 UTP C9H11N2O15P3 -> GreA_mono_inact + GreB_mono_inact + Mfd_mono_inact + NusA_mono_inact + NusG_mono_inact + RpoZ_mono_inact + TU341_DNA_neu + TU341_mRNA + hRNAP_inact + 9241 Diphosphate

7966. TU341_DNA_act_bind
   TU341_DNA_neu -> TU341_DNA_act

7967. TU341_cleavage_cplx
   RNase_III_dim + TU341_mRNA <-> TU341_mRNA_cleav_cplx

7968. TU341_cleavage
   TU341_mRNA_cleav_cplx + 752 H2O -> RNase_III_dim_inact + 175 AMP C10H12N5O7P + b3164_mRNA + b3165_mRNA + b3166_mRNA + b3167_mRNA + b3168_mRNA + b3169_mRNA + b3170_mRNA + b3171_v1_RNA_pre + 148 CMP C9H12N3O8P + 193 GMP C10H12N5O8P + 752 H+ + 229 UMP C9H11N2O9P

7969. b3164_mRNA_CONV
   b3164_mRNA -> b3164_mRNA_1

7970. b3165_mRNA_CONV
   b3165_mRNA -> b3165_mRNA_1

7971. b3166_mRNA_CONV
   b3166_mRNA -> b3166_mRNA_1

7972. b3167_mRNA_CONV
   b3167_mRNA -> b3167_mRNA_1

7973. b3168_mRNA_CONV
   b3168_mRNA -> b3168_mRNA_1

7974. b3169_mRNA_CONV
   b3169_mRNA -> b3169_mRNA_1

7975. b3170_mRNA_CONV
   b3170_mRNA -> b3170_mRNA_1

7976. b3171_v1_trimming_cplx
   RNase_E_tetra + RNase_Gen + RNase_P_cplx + b3171_v1_RNA_pre <-> b3171_v1_RNA_cut_cplx

7977. b3171_v1_trimming
   b3171_v1_RNA_cut_cplx + H2O -> RNase_E_tetra_inact + RNase_Gen_inact + RNase_P_cplx_inact + b3171_v1_RNA + H+ + Diphosphate

7978. tscr_elo_b4143_ini_rho_dep
   GreA_mono + GreB_mono + Mfd_mono + NusA_mono + NusG_mono + Rho_hexa + RpoZ_mono + transcr_ini_b4143_cplx <-> transcr_elo_b4143_cplx

7979. tscr_elo_term_b4143_rho_dep
   434 ATP C10H12N5O13P3 + 391 CTP C9H12N3O14P3 + 472 GTP C10H12N5O14P3 + 3 H2O + transcr_elo_b4143_cplx + 337 UTP C9H11N2O15P3 -> GreA_mono_inact + GreB_mono_inact + Mfd_mono_inact + NusA_mono_inact + NusG_mono_inact + Rho_hexa_inact + RpoZ_mono_inact + 3 ADP C10H12N5O10P2 + b4143_DNA_neu + b4143_mRNA + 3 H+ + hRNAP_inact + 3 Phosphate + 1631 Diphosphate

7980. b4143_DNA_act_bind
   b4143_DNA_neu -> b4143_DNA_act

7981. b4143_mRNA_CONV
   b4143_mRNA -> b4143_mRNA_1

7982. tl_ini_b4143_16_rib
   b4143_mRNA_1 + 16 fmet_tRNA_met + 16 H2O + 16 rib_30_ini + 16 rib_50 -> 16 IF1_inact + 16 IF2-GDP + 16 IF3_inact + 16 H+ + 16 Phosphate + rib_ini_b4143_16

7983. tl_ini_b4143_1_rib
   b4143_mRNA_1 + fmet_tRNA_met + H2O + rib_30_ini + rib_50 -> IF1_inact + IF2-GDP + IF3_inact + H+ + Phosphate + rib_ini_b4143_1

7984. tl_ini_b4143_32_rib
   b4143_mRNA_1 + 32 fmet_tRNA_met + 32 H2O + 32 rib_30_ini + 32 rib_50 -> 32 IF1_inact + 32 IF2-GDP + 32 IF3_inact + 32 H+ + 32 Phosphate + rib_ini_b4143_32

7985. tscr_elo_b3289_ini_rho_dep
   GreA_mono + GreB_mono + Mfd_mono + NusA_mono + NusG_mono + Rho_hexa + RpoZ_mono + transcr_ini_b3289_cplx <-> transcr_elo_b3289_cplx

7986. tscr_elo_term_b3289_rho_dep
   326 ATP C10H12N5O13P3 + 315 CTP C9H12N3O14P3 + 322 GTP C10H12N5O14P3 + 3 H2O + transcr_elo_b3289_cplx + 314 UTP C9H11N2O15P3 -> GreA_mono_inact + GreB_mono_inact + Mfd_mono_inact + NusA_mono_inact + NusG_mono_inact + Rho_hexa_inact + RpoZ_mono_inact + 3 ADP C10H12N5O10P2 + b3289_DNA_neu + b3289_mRNA + 3 H+ + hRNAP_inact + 3 Phosphate + 1274 Diphosphate

7987. b3289_DNA_act_bind
   b3289_DNA_neu -> b3289_DNA_act

7988. b3289_mRNA_CONV
   b3289_mRNA -> b3289_mRNA_1

7989. tl_ini_b3289_12_rib
   b3289_mRNA_1 + 12 fmet_tRNA_met + 12 H2O + 12 rib_30_ini + 12 rib_50 -> 12 IF1_inact + 12 IF2-GDP + 12 IF3_inact + 12 H+ + 12 Phosphate + rib_ini_b3289_12

7990. tl_ini_b3289_1_rib
   b3289_mRNA_1 + fmet_tRNA_met + H2O + rib_30_ini + rib_50 -> IF1_inact + IF2-GDP + IF3_inact + H+ + Phosphate + rib_ini_b3289_1

7991. tl_ini_b3289_25_rib
   b3289_mRNA_1 + 25 fmet_tRNA_met + 25 H2O + 25 rib_30_ini + 25 rib_50 -> 25 IF1_inact + 25 IF2-GDP + 25 IF3_inact + 25 H+ + 25 Phosphate + rib_ini_b3289_25

7992. tscr_elo_b2745_ini_rho_dep
   GreA_mono + GreB_mono + Mfd_mono + NusA_mono + NusG_mono + Rho_hexa + RpoZ_mono + transcr_ini_b2745_cplx <-> transcr_elo_b2745_cplx

7993. tscr_elo_term_b2745_rho_dep
   260 ATP C10H12N5O13P3 + 238 CTP C9H12N3O14P3 + 306 GTP C10H12N5O14P3 + 3 H2O + transcr_elo_b2745_cplx + 233 UTP C9H11N2O15P3 -> GreA_mono_inact + GreB_mono_inact + Mfd_mono_inact + NusA_mono_inact + NusG_mono_inact + Rho_hexa_inact + RpoZ_mono_inact + 3 ADP C10H12N5O10P2 + b2745_DNA_neu + b2745_mRNA + 3 H+ + hRNAP_inact + 3 Phosphate + 1034 Diphosphate

7994. b2745_DNA_act_bind
   b2745_DNA_neu -> b2745_DNA_act

7995. b2745_mRNA_CONV
   b2745_mRNA -> b2745_mRNA_1

7996. tl_ini_b2745_10_rib
   b2745_mRNA_1 + 10 fmet_tRNA_met + 10 H2O + 10 rib_30_ini + 10 rib_50 -> 10 IF1_inact + 10 IF2-GDP + 10 IF3_inact + 10 H+ + 10 Phosphate + rib_ini_b2745_10

7997. tl_ini_b2745_1_rib
   b2745_mRNA_1 + fmet_tRNA_met + H2O + rib_30_ini + rib_50 -> IF1_inact + IF2-GDP + IF3_inact + H+ + Phosphate + rib_ini_b2745_1

7998. tl_ini_b2745_20_rib
   b2745_mRNA_1 + 20 fmet_tRNA_met + 20 H2O + 20 rib_30_ini + 20 rib_50 -> 20 IF1_inact + 20 IF2-GDP + 20 IF3_inact + 20 H+ + 20 Phosphate + rib_ini_b2745_20

7999. tscr_elo_b1804_ini_rho_dep
   GreA_mono + GreB_mono + Mfd_mono + NusA_mono + NusG_mono + Rho_hexa + RpoZ_mono + transcr_ini_b1804_cplx <-> transcr_elo_b1804_cplx

8000. tscr_elo_term_b1804_rho_dep
   254 ATP C10H12N5O13P3 + 287 CTP C9H12N3O14P3 + 319 GTP C10H12N5O14P3 + 3 H2O + transcr_elo_b1804_cplx + 255 UTP C9H11N2O15P3 -> GreA_mono_inact + GreB_mono_inact + Mfd_mono_inact + NusA_mono_inact + NusG_mono_inact + Rho_hexa_inact + RpoZ_mono_inact + 3 ADP C10H12N5O10P2 + b1804_DNA_neu + b1804_mRNA + 3 H+ + hRNAP_inact + 3 Phosphate + 1112 Diphosphate

8001. b1804_DNA_act_bind
   b1804_DNA_neu -> b1804_DNA_act